Unconfirmed_Organism:_Genus_species_SEED_model (diCenzo-GC/M14_genome_analyses): Pentose phosphate pathway
Organism: an organism or community that the file does not name
24 reactions and 64 genes.
The model file names no subsystems; reactions are grouped by the subsystem or pathway that their identifiers have in BiGG, VMH, KEGG or MetaCyc, so a group may be only a fragment of its pathway.

1. beta-D-Glucose:NAD+ 1-oxoreductase (rxn01108_c0), EC 1.1.1.118, 1.1.1.47
   NAD + beta-D-Glucose <-> NADH + H+ + Gluconolactone  (cytosol_0)
   Genes: CDS_5018 or CDS_5018

2. beta-D-Glucose:NADP+ 1-oxoreductase (rxn01109_c0), EC 1.1.1.119, 1.1.1.47
   NADP + beta-D-Glucose <-> NADPH + H+ + Gluconolactone  (cytosol_0)
   Genes: CDS_5018 or CDS_5018

3. D-glucose:ubiquinone oxidoreductase (rxn07122_c0), EC 1.1.5.2
   D-Glucose + Q <-> Gluconolactone + QH2  (cytosol_0)
   Genes: CDS_3595

4. D-Glucono-1,5-lactone lactonohydrolase (rxn01107_c0), EC 3.1.1.17
   H2O + Gluconolactone -> H+ + GLCN  (cytosol_0)
   Genes: BLJAPNOD_04998 or CDS_4206 or BLJAPNOD_06354 or BLJAPNOD_05573 or BLJAPNOD_04280

5. D gluconate hydro lyase 2 dehydro 3 deoxy D gluconate forming (rxn01121_c0), EC 4.2.1.140, 4.2.1.39
   GLCN -> H2O + 2-keto-3-deoxygluconate  (cytosol_0)
   Genes: BLJAPNOD_05999 or BLJAPNOD_05575 or BLJAPNOD_06113

6. ATP:2-dehydro-3-deoxy-D-gluconate 6-phosphotransferase (rxn01123_c0), EC 2.7.1.178, 2.7.1.45
   ATP + 2-keto-3-deoxygluconate <-> ADP + H+ + 2-Keto-3-deoxy-6-phosphogluconate  (cytosol_0)
   Genes: BLJAPNOD_01802

7. 2 dehydro 3 deoxy D gluconate 6 phosphate D glyceraldehyde 3 phosphate lyase (rxn03884_c0), EC 4.1.2.-, 4.1.2.14
   2-Keto-3-deoxy-6-phosphogluconate <-> Pyruvate + Glyceraldehyde3-phosphate  (cytosol_0)
   Genes: BLJAPNOD_01119 and BLJAPNOD_01119

8. sedoheptulose 7 phosphate D glyceraldehyde 3 phosphate glyceronetransferase (rxn01333_c0), EC 2.2.1.2
   Glyceraldehyde3-phosphate + Sedoheptulose7-phosphate <-> D-fructose-6-phosphate + D-Erythrose4-phosphate  (cytosol_0)
   Genes: CDS_891 or BLJAPNOD_00909

9. 2 deoxy D ribose 5 phosphate acetaldehyde lyase D glyceraldehyde 3 phosphate forming (rxn00784_c0), EC 4.1.2.4
   deoxyribose-5-phosphate <-> Acetaldehyde + Glyceraldehyde3-phosphate  (cytosol_0)
   Genes: CDS_4655 or BLJAPNOD_04731

10. Sedoheptulose 7 phosphate D glyceraldehyde 3 phosphate glycolaldehyde transferase (rxn01200_c0), EC 2.2.1.1
   Glyceraldehyde3-phosphate + Sedoheptulose7-phosphate <-> ribose-5-phosphate + D-Xylulose5-phosphate  (cytosol_0)
   Genes: (CDS_3 or BLJAPNOD_01260 or CDS_5001) or (BLJAPNOD_05078 or BLJAPNOD_00004) or (BLJAPNOD_00003 or BLJAPNOD_05079)

11. D ribose 5 phosphate aldose ketose isomerase (rxn00777_c0), EC 5.3.1.6
   ribose-5-phosphate <-> D-Ribulose5-phosphate  (cytosol_0)
   Genes: BLJAPNOD_02637 or BLJAPNOD_02035

12. D-Ribulose-5-phosphate 3-epimerase (rxn01116_c0), EC 5.1.3.1
   D-Ribulose5-phosphate <-> D-Xylulose5-phosphate  (cytosol_0)
   Genes: (BLJAPNOD_02738 or CDS_2694) or (BLJAPNOD_00021 or CDS_6202 or BLJAPNOD_06933 or BLJAPNOD_06288 or CDS_21)

13. D Xylulose 5 phosphate D glyceraldehyde 3 phosphate lyase adding phosphate acetyl phosphate forming (rxn01187_c0), EC 4.1.2.22, 4.1.2.9
   Phosphate + D-Xylulose5-phosphate -> H2O + Glyceraldehyde3-phosphate + Acetylphosphate  (cytosol_0)
   Genes: CDS_5132 or BLJAPNOD_05212 or CDS_5133 or BLJAPNOD_05211 or CDS_5134 or BLJAPNOD_05886 or CDS_5804 or BLJAPNOD_05213

14. ATP:D-ribose 5-phosphotransferase (rxn00772_c0), EC 2.7.1.15
   ATP + D-Ribose <-> ADP + H+ + ribose-5-phosphate  (cytosol_0)
   Genes: BLJAPNOD_04734 or BLJAPNOD_01492 or BLJAPNOD_00195 or CDS_4658 or CDS_189

15. ATP D ribose 5 phosphate diphosphotransferase (rxn00770_c0), EC 2.7.6.1
   ATP + ribose-5-phosphate <-> AMP + H+ + PRPP  (cytosol_0)
   Genes: BLJAPNOD_02062 or CDS_2026 or BLJAPNOD_01879 or CDS_5143 or BLJAPNOD_05223 or CDS_1847

16. D-Ribose 1,5-phosphomutase (rxn00778_c0), EC 5.4.2.2, 5.4.2.7
   Ribose 1-phosphate <-> ribose-5-phosphate  (cytosol_0)
   Genes: (CDS_536 or BLJAPNOD_00546) or BLJAPNOD_00382

17. ATP:D-Gluconate 6-phosphotransferase (rxn01275_c0), EC 2.7.1.12
   ATP + GLCN <-> ADP + H+ + 6-Phospho-D-gluconate  (cytosol_0)
   Genes: BLJAPNOD_04513 or BLJAPNOD_04513

18. 6 Phospho D gluconate hydro lyase2 dehydro 3 deoxy 6 phospho D gluconate forming (rxn01477_c0), EC 4.2.1.12
   6-Phospho-D-gluconate -> H2O + 2-Keto-3-deoxy-6-phosphogluconate  (cytosol_0)
   Genes: BLJAPNOD_04017 or CDS_6399 or CDS_3943

19. 6-Phospho-D-gluconate:NADP+ 2-oxidoreductase (decarboxylating) (rxn01115_c0), EC 1.1.1.351, 1.1.1.44
   NADP + 6-Phospho-D-gluconate -> NADPH + CO2 + D-Ribulose5-phosphate  (cytosol_0)
   Genes: BLJAPNOD_02526

20. ATP R glycerate 2 phosphotransferase (rxn08647_c0), EC 2.7.1.-, 2.7.1.165, 2.7.1.31
   ATP + Glycerate <-> ADP + H+ + 2-Phospho-D-glycerate  (cytosol_0)
   Genes: BLJAPNOD_00657

21. 2-Deoxy-D-ribose 1-phosphate 1,5-phosphomutase (rxn01986_c0), EC 5.4.2.7
   deoxyribose-1-phosphate <-> deoxyribose-5-phosphate  (cytosol_0)
   Genes: (CDS_536 or BLJAPNOD_00546) or BLJAPNOD_00382

22. Deoxyribokinase (rxn01987_c0), EC 2.7.1.15
   ADP + H+ + deoxyribose-5-phosphate <-> ATP + Thyminose  (cytosol_0)
   Genes: CDS_4658 or CDS_189 or BLJAPNOD_00195 or BLJAPNOD_01492 or BLJAPNOD_04734

23. beta-D-Glucose-6-phosphate:NADP+ 1-oxoreductase (rxn01975_c0), EC 1.1.1.49
   NADP + beta-D-Glucose 6-phosphate <-> NADPH + H+ + 6-phospho-D-glucono-1-5-lactone  (cytosol_0)
   Genes: BLJAPNOD_04015 or CDS_3941

24. 6-Phospho-D-glucono-1,5-lactone lactonohydrolase (rxn01476_c0), EC 3.1.1.31
   H2O + 6-phospho-D-glucono-1-5-lactone -> H+ + 6-Phospho-D-gluconate  (cytosol_0)
   Genes: BLJAPNOD_04016 or CDS_3942